sve_target_model_sco (kaist-sbml/gem): Fructose and mannose metabolism
Organism: an organism or community that the file does not name
8 reactions and 10 genes.

- alpha-D-glucose <-> D-Fructose in the cytoplasm. alpha-D-Glucose aldose-ketose-isomerase, encoded by SVEN_RS31605 or SVEN_RS31615 or SVEN_RS31570 or SVEN_RS12495 or SVEN_RS31590 or SVEN_RS28960.
- Protein + D-Fructose 1-phosphate <-> D-Fructose + Protein in the cytoplasm. protein-N(pi)-phosphohistidine:D-fructose 1-phosphotransferase, encoded by SVEN_RS20130 or SVEN_RS04730.
- Protein + D-Mannitol <-> D-mannitol 1-phosphate + Protein in the cytoplasm. protein-N(pi)-phosphohistidine:mannitol 1-phosphotransferase, encoded by SVEN_RS20130 or SVEN_RS04730.
- D-Mannose + Protein <-> D-Mannose 6-phosphate + Protein in the cytoplasm. protein-N(pi)-phosphohistidine:D-mannose 6-phosphotransferase, encoded by SVEN_RS20130 or SVEN_RS04730.
- keto-L-sorbose + Protein <-> Protein + Sorbose in the cytoplasm. protein-N(pi)-phosphohistidine:L-sorbose 1-phosphotransferase, encoded by SVEN_RS20130 or SVEN_RS04730.
- Protein + D-Sorbitol <-> Protein + D-glucitol 6-phosphate in the cytoplasm. protein-N(pi)-phosphohistidine:D-sorbitol 6-phosphotransferase, encoded by SVEN_RS20130 or SVEN_RS04730.
- beta-D-fructofuranose 6-phosphate(2-) <-> D-Mannose 6-phosphate in the cytoplasm. D-mannose-6-phosphate aldose-ketose-isomerase, encoded by SVEN_RS13675.
- H+ + beta-D-fructofuranose 6-phosphate(2-) + ADP <-> ATP + D-Fructose in the cytoplasm. ATP:D-fructose 6-phosphotransferase, encoded by SVEN_RS01240.